Path2Models BMID000000141943: Nitrotoluene degradation
Organism: Nitrobacter winogradskyi (strain Nb-255 / ATCC 25391)
1 reaction and 3 genes.
The model assigns no subsystems; reactions are grouped by the KEGG pathway of their KEGG reaction, so a group may be only a fragment of its pathway. Arrows are two-way because the pipeline did not curate directions.

reaction | equation | compartment | EC | gene rule | PMID
MNXR17778_i: R08034 | 2,4-Diamino-6-nitrotoluene ⇌ 2,4-Diamino-6-hydroxylaminotoluene | intracellular | 1.12.7.2, 1.12.99.6, 1.2.7.1, 1.2.7.4, 1.2.99.2, 2.1.1.245 | Nwi_1079 or Nwi_2204 or Nwi_2205 | -

Genes: Nwi_1079, Nwi_2204, Nwi_2205